Glycolysis/gluconeogenesis in Fusobacterium nucleatum subsp animalis D11
Subsystem of AGORA2 Fusobacterium nucleatum subsp animalis D11, a genome-scale metabolic model of Fusobacterium nucleatum subsp animalis D11, version 2.01. It holds 22 reactions and 24 genes.

reaction | equation | compartment | EC | gene rule | PMID
ALCD2x: alcohol dehydrogenase (ethanol) | Ethanol + NAD+ <=> Acetaldehyde + H+ + NADH | cytosol | 1.1.1.1, 1.1.1.71 | 556264.3.peg.1185 or 556264.3.peg.573 | -
ENO: Enolase | D-Glycerate 2-phosphate <=> H2O + Phosphoenolpyruvate | cytosol | 4.2.1.11 | 556264.3.1661_3.peg | -
PYK: Pyruvate Kinase | ADP + H+ + Phosphoenolpyruvate => ATP + Pyruvate | cytosol | 2.7.1.40 | 556264.3.1660_36.peg | -
LDH_L: L-Lactate Dehydrogenase | L-lactate + NAD+ <=> H+ + NADH + Pyruvate | cytosol | 1.1.1.27 | 556264.3.peg.156 | -
PPDK: Pyruvate,phosphate dikinase. | ATP + phosphate + Pyruvate => AMP + H+ + Phosphoenolpyruvate + Diphosphate | cytosol | 2.7.9.1 | 556264.3.peg.971 | -
FRUK: fructose-1-phosphate kinase | ATP + D-Fructose 1-phosphate => ADP + D-Fructose 1,6-bisphosphate + H+ | cytosol | 2.7.1.56 | 556264.3.peg.495 | -
FBA: Fructose-Bisphosphate Aldolase | D-Fructose 1,6-bisphosphate <=> Dihydroxyacetone phosphate + Glyceraldehyde 3-phosphate | cytosol | 4.1.2.13 | 556264.3.2164_4.peg | -
TPI: Triose-Phosphate Isomerase | Dihydroxyacetone phosphate <=> Glyceraldehyde 3-phosphate | cytosol | 5.3.1.1 | 556264.3.1871_45.peg | -
GAPD: Glyceraldehyde-3-Phosphate Dehydrogenase | Glyceraldehyde 3-phosphate + NAD+ + phosphate <=> 3-Phospho-D-glyceroyl phosphate + H+ + NADH | cytosol | 1.2.1.12, 1.2.1.59 | 556264.3.63_11.peg | -
GAPD_NADP: D-Glyceraldehyde-3-phosphate:NADP+ oxidoreductase(phosphorylating) | Glyceraldehyde 3-phosphate + NADP+ + phosphate <=> 3-Phospho-D-glyceroyl phosphate + H+ + NADPH | cytosol | 1.2.1.13, 1.2.1.59 | 556264.3.282_12.peg | -
PGK: Phosphoglycerate Kinase | 3-Phospho-D-glycerate + ATP <=> 3-Phospho-D-glyceroyl phosphate + ADP | cytosol | 2.7.2.3 | 556264.3.64_30.peg | -
FBP: Fructose-Bisphosphatase | D-Fructose 1,6-bisphosphate + H2O => D-Fructose 6-phosphate + phosphate | cytosol | 3.1.3.11 | 556264.3.940_10.peg or 556264.3.972_9.peg | -
G6PI3: beta-D-Glucose 6-phosphate ketol-isomerase | beta-D-glucose 6-phosphate <=> D-Fructose 6-phosphate | cytosol | 5.3.1.9 | 556264.3.peg.2099 | -
PFK: Phosphofructokinase | ATP + D-Fructose 6-phosphate => ADP + D-Fructose 1,6-bisphosphate + H+ | cytosol | 2.7.1.11 | 556264.3.1042_22.peg | -
PGI: Glucose-6-Phosphate Isomerase | D-Glucose 6-phosphate <=> D-Fructose 6-phosphate | cytosol | 5.3.1.9 | 556264.3.2099_27.peg | -
GALM1r: aldose 1-epimerase (glucose), reversible | beta D-glucose <=> D-glucose | cytosol | 5.1.3.3 | 556264.3.peg.2236 | -
GLGC: glucose-1-phosphate adenylyltransferase | ATP + D-Glucose 1-phosphate + H+ => ADP alpha-D-glucoside(2-) + Diphosphate | cytosol | 2.7.7.27 | 556264.3.peg.2322 and 556264.3.peg.84 and 556264.3.peg.85 | -
PDHc: pyruvate dehydrogenase (dihydrolipoamide dehydrogenase) | dihydrolipoamide + NAD+ => H+ + lipoamide + NADH | cytosol | 1.8.1.4 | 556264.3.peg.1976 | -
PFK_2: Phosphofructokinase | ATP + D-Tagatose 6-phosphate => ADP + H+ + D-Tagatose 1,6-biphosphate | cytosol | 2.7.1.11 | 556264.3.peg.1042 or 556264.3.peg.495 | -
PGM: Phosphoglycerate Mutase | D-Glycerate 2-phosphate <=> 3-Phospho-D-glycerate | cytosol | 5.4.2.1, 5.4.2.11, 5.4.2.12 | 556264.3.1416_33.peg | -
PGMT: Phosphoglucomutase | D-Glucose 1-phosphate <=> D-Glucose 6-phosphate | cytosol | 5.4.2.2, 5.4.2.5, 5.4.2.8 | - | -
G6PI: alpha-D-Glucose 6-phosphate ketol-isomerase | D-Glucose 6-phosphate <=> beta-D-glucose 6-phosphate | cytosol | 5.3.1.9 | 556264.3.peg.2099 | -

Genes: 556264.3.peg.1185, 556264.3.peg.573, 556264.3.1661_3.peg, 556264.3.2164_4.peg, 556264.3.940_10.peg, 556264.3.972_9.peg, 556264.3.peg.495, 556264.3.peg.2099, 556264.3.peg.2236, 556264.3.63_11.peg, 556264.3.282_12.peg, 556264.3.peg.2322, 556264.3.peg.84, 556264.3.peg.85, 556264.3.peg.156, 556264.3.peg.1976, 556264.3.1042_22.peg, 556264.3.peg.1042, 556264.3.2099_27.peg, 556264.3.64_30.peg, 556264.3.1416_33.peg, 556264.3.peg.971, 556264.3.1660_36.peg, 556264.3.1871_45.peg